Morganella_morganii_subsp_morganii_KT (opencobra/cobratoolbox): Biotin metabolism
Organism: Morganella morganii
17 reactions and 12 genes.

1. 8-amino-7-oxononanoate synthase (AOXSr), EC 2.3.1.47
   H+ + L-alanine + Pimeloyl-CoA <=> CoA + CO2 + 8-Amino-7-oxononanoate  (cytosol)
   Genes: g.24411.CDS.461

2. adenosylmethionine-8-amino-7-oxononanoate transaminase (AMAOTr), EC 2.6.1.62
   S-Adenosyl-L-methionine + 8-Amino-7-oxononanoate <=> S-Adenosyl-4-methylthio-2-oxobutanoate + 7,8-Diaminononanoate  (cytosol)
   Genes: 1124991.3.peg.813

3. dethiobiotin synthase (DBTS), EC 6.3.3.3
   CO2 + ATP + 7,8-Diaminononanoate => 3 H+ + phosphate + ADP + Dethiobiotin  (cytosol)
   Genes: 1124991.3.peg.3262 or 1124991.3.peg.817

4. Biotin synthase (BTS4), EC 2.8.1.6
   S-Adenosyl-L-methionine + Dethiobiotin + Sulfur => H+ + 5-Deoxyadenosine + Biotin + L-methionine  (cytosol)
   Genes: 1124991.3.peg.814

5. 8-amino-7-oxononanoate synthase (pimeloyl-ACP) (AOXSr2), EC 2.3.1.47
   H+ + L-alanine + Pimeloyl-ACP <=> acyl carrier protein + CO2 + 8-Amino-7-oxononanoate  (cytosol)
   Genes: 1124991.3.peg.815

6. biotin-[acetyl-CoA-carboxylase] ligase, irreversible (BACCLi)
   Diphosphate + Biotinyl-5'-AMP => H+ + ATP + Biotin  (cytosol)
   Genes: g.24411.CDS.3338

7. biotin-carboxyl-carrier-protein:carbon-dioxide ligase (ADP-forming) (BTNCLi)
   ATP + Bicarbonate + Holocarboxylase (biotin covalent bound to Lys residue of apoC) => H+ + phosphate + ADP + Carboxybiotin-carboxyl-carrier protein  (cytosol)
   Genes: g.24411.CDS.3338 and g.24411.CDS.1662 and g.24411.CDS.3338 and g.24411.CDS.1006

8. biotinidase (biotin) (BTND1), EC 3.5.1.12
   H2O + Biocytin => Biotin + L-lysinium(1+)  (cytosol)
   Genes: g.24411.CDS.1422

9. Malonyl-CoA condensation catalyzed by FabH (MALCOACD)
   H+ + Malonyl-[acyl-carrier protein] + Malonyl-CoA methyl ester => CoA + CO2 + 3-ketoglutaryl-ACP methyl ester  (cytosol)
   Genes: 1124991.3.peg.816

10. 3-ketoacyl-ACP-reductase (FabG) (3OAACPR1)
   H+ + NADPH + 3-ketoglutaryl-ACP methyl ester => NADP+ + 3-hydroxyglutaryl-ACP methyl ester  (cytosol)
   Genes: 1124991.3.peg.816

11. 3-hydroxyacyl-ACP-dehydratase (FabZ) (3HACPR1)
   3-hydroxyglutaryl-ACP methyl ester => H2O + Enoylglutaryl-ACP methyl ester  (cytosol)
   Genes: 1124991.3.peg.816

12. Enoyl-ACP-reductase (FabI) (EACPR1)
   H+ + NADPH + Enoylglutaryl-ACP methyl ester => NADP+ + Glutaryl-ACP methyl ester  (cytosol)
   Genes: 1124991.3.peg.816

13. Glutaryl-ACP condensation catalyzed by FabB or FabF (GACPCD)
   H+ + Malonyl-[acyl-carrier protein] + Glutaryl-ACP methyl ester => acyl carrier protein + CO2 + 3-ketopimeloyl-ACP methyl ester  (cytosol)
   Genes: 1124991.3.peg.816

14. 3-ketoacyl-ACP-reductase (FabG) (3OAACPR2)
   H+ + NADPH + 3-ketopimeloyl-ACP methyl ester => NADP+ + 3-hydroxypimeloyl-ACP methyl ester  (cytosol)
   Genes: 1124991.3.peg.816

15. 3-hydroxyacyl-ACP-dehydratase (FabZ) (3HACPR2)
   3-hydroxypimeloyl-ACP methyl ester => H2O + Enoylpimeloyl-ACP methyl ester  (cytosol)
   Genes: 1124991.3.peg.816

16. Enoyl-ACP-reductase (FabI) (EACPR2)
   H+ + NADPH + Enoylpimeloyl-ACP methyl ester => NADP+ + Pimeloyl-ACP methyl ester  (cytosol)
   Genes: 1124991.3.peg.816

17. Cleavage of ester from pimeloyl-ACP methyl ester (BioH) (PMACPME)
   H2O + Pimeloyl-ACP methyl ester => H+ + Pimeloyl-ACP + methanol  (cytosol)
   Genes: 1124991.3.peg.2853